Reactions with no subsystem in an organism or community that the file does not name (part 1 of 2)
Subsystem of P. vulgatus ATCC 8482 (complicatedZ/CGP), a genome-scale metabolic model of an organism or community that the file does not name. It holds 203 reactions and 171 genes.

1. FACOAL160(ISO) (rxn05250_c0), EC 6.2.1.3
   ATP + CoA + fa6 -> PPi + AMP + fa6coa  (cytosol)
   Genes: AOEDCJNG_01544 or AOEDCJNG_00009

2. aminopeptidase (rxn12637_c0), EC 3.4.13.18
   H2O + gly-asp-L <-> Glycine + L-Aspartate  (cytosol)
   Genes: AOEDCJNG_01323 or AOEDCJNG_00816 or AOEDCJNG_00196 or AOEDCJNG_00196

3. Gly-Phe aminopeptidase (rxn12846_c0), EC 3.4.11.2
   H2O + Gly-Phe <-> Glycine + L-Phenylalanine  (cytosol)
   Genes: AOEDCJNG_01323 or AOEDCJNG_00816 or AOEDCJNG_00196 or AOEDCJNG_00196

4. aminopeptidase (rxn12641_c0), EC 3.4.13.18
   H2O + L-alanylglycine <-> Glycine + L-Alanine  (cytosol)
   Genes: AOEDCJNG_01323 or AOEDCJNG_00816 or AOEDCJNG_00196 or AOEDCJNG_00196

5. Gly-Try aminopeptidase (rxn12847_c0), EC 3.4.11.2
   H2O + Gly-Tyr <-> Glycine + L-Tyrosine  (cytosol)
   Genes: AOEDCJNG_01323 or AOEDCJNG_00816 or AOEDCJNG_00196 or AOEDCJNG_00196

6. aminopeptidase (rxn12646_c0), EC 3.4.13.18
   H2O + Gly-Gln <-> Glycine + L-Glutamine  (cytosol)
   Genes: AOEDCJNG_01323 or AOEDCJNG_00816 or AOEDCJNG_00196 or AOEDCJNG_00196

7. Gly-Cys aminopeptidase (rxn12844_c0), EC 3.4.11.2
   H2O + Gly-Cys <-> Glycine + L-Cysteine  (cytosol)
   Genes: AOEDCJNG_01323 or AOEDCJNG_00816 or AOEDCJNG_00196 or AOEDCJNG_00196

8. methionyl aminopeptidase (rxn12634_c0)
   H2O + gly-glu-L <-> L-Glutamate + Glycine  (cytosol)
   Genes: AOEDCJNG_01323 or AOEDCJNG_00816 or AOEDCJNG_00196 or AOEDCJNG_00196

9. methionyl aminopeptidase (rxn12640_c0)
   H2O + ala-L-glu-L <-> L-Glutamate + L-Alanine  (cytosol)
   Genes: AOEDCJNG_01323 or AOEDCJNG_00816 or AOEDCJNG_00196 or AOEDCJNG_00196

10. Protein synthesis (B. subtilis) (rxn05296_c0)
   0.388589 L-Glutamate + 0.904338 Glycine + 0.759012 L-Alanine + 0.506271 L-Lysine + 0.356206 L-Aspartate + 0.437557 L-Arginine + 0.388589 L-Glutamine + 0.318295 L-Serine + 0.226677 L-Methionine + 0.0837204 L-Tryptophan + 0.274066 L-Phenylalanine + 0.21404 L-Tyrosine + 0.135058 L-Cysteine + 0.665814 L-Leucine + 0.140587 L-Histidine + 0.326983 L-Proline + 0.356206 L-Asparagine + 0.624744 L-Valine + 0.374372 L-Threonine + 0.428869 L-Isoleucine <-> Protein + 7.91 H2O  (cytosol)
   Genes: AOEDCJNG_00849 or AOEDCJNG_00846 or (AOEDCJNG_00369 and AOEDCJNG_00916 and AOEDCJNG_00013 and AOEDCJNG_01046 and AOEDCJNG_00847 and AOEDCJNG_00834 and AOEDCJNG_00819 and AOEDCJNG_00821 and AOEDCJNG_01697 and AOEDCJNG_00860 and AOEDCJNG_00824 and AOEDCJNG_00813 and AOEDCJNG_01696 and AOEDCJNG_00830 and AOEDCJNG_00478 and AOEDCJNG_00833 and AOEDCJNG_00838 and AOEDCJNG_01695 and AOEDCJNG_00837 and AOEDCJNG_01239 and AOEDCJNG_01119 and AOEDCJNG_00827 and AOEDCJNG_00557 and AOEDCJNG_00012 and AOEDCJNG_00428 and AOEDCJNG_00835 and AOEDCJNG_00825 and AOEDCJNG_00818 and AOEDCJNG_00156 and AOEDCJNG_00836 and AOEDCJNG_01193 and AOEDCJNG_01979 and AOEDCJNG_00831 and AOEDCJNG_00057 and AOEDCJNG_01444 and AOEDCJNG_00828 and AOEDCJNG_00848 and AOEDCJNG_00822 and AOEDCJNG_01691 and AOEDCJNG_00823 and AOEDCJNG_00014 and AOEDCJNG_00814 and AOEDCJNG_00840 and AOEDCJNG_00930 and AOEDCJNG_00820 and AOEDCJNG_00809 and AOEDCJNG_00811 and AOEDCJNG_01535 and AOEDCJNG_01736 and AOEDCJNG_00841 and AOEDCJNG_00812 and AOEDCJNG_00832 and AOEDCJNG_00829 and AOEDCJNG_00826)

11. GramNegativeBiomass (bio1)
   0.031 DNA + 0.563 Protein + 0.21 mRNA + 0.00280458 CoA + 0.00280458 ACP + 0.00280458 NAD + 0.00280458 NADP + 0.00280458 K+ + 0.00280458 Mg + 0.00280458 fe3 + 0.00280458 Ca2+ + 0.00280458 Cl- + 0.00280458 Co2+ + 0.00280458 Cu2+ + 0.00280458 FAD + 0.00280458 Fe2+ + 0.00280458 Mn2+ + 0.00280458 Sulfate + 0.00280458 Zn2+ + 0.00280458 Pyridoxal phosphate + 0.00280458 Riboflavin + 0.00280458 S-Adenosyl-L-methionine + 0.00280458 10-Formyltetrahydrofolate + 0.00280458 Tetrahydrofolate + 0.00280458 5-Methyltetrahydrofolate + 0.00280458 GSH + 0.00280458 Heme + 0.00280458 Siroheme + 0.00280458 Spermidine + 0.00280458 Putrescine + 0.00280458 TPP + 0.00280458 Ubiquinone-8 + 0.00280458 2-Demethylmenaquinone 8 + 0.00280458 Menaquinone 8 + 0.00280458 Calomide + 0.00280458 BIOT + 0.00280458 UDP-N-acetylglucosamine + 0.00280458 FMN + 0.0311018 Stearoylcardiolipin (B. subtilis) + 0.0311018 Phosphatidylglycerol dioctadecanoyl + 0.0311018 phosphatidylethanolamine dioctadecanoyl + 0.0250024 core oligosaccharide lipid A + 0.0250024 Bactoprenyl diphosphate + 0.0250024 Peptidoglycan polymer (n subunits) + 40 ATP + 40 H2O -> 0.00280458 apo-ACP + 39.9972 Phosphate + 0.00280458 Dimethylbenzimidazole + 0.00280458 Cobinamide + 0.0250024 Peptidoglycan polymer (n-1 subunits) + 40 ADP + 40 H+ + Biomass  (cytosol)

12. 10-Formyltetrahydrofolate:L-glutamate ligase (ADP-forming) (rxn01210_c0), EC 6.3.2.12, 6.3.2.17
   ATP + L-Glutamate + 10-Formyltetrahydrofolate -> ADP + Phosphate + H+ + 10-Formyl-THF-L-glutamate  (cytosol)
   Genes: AOEDCJNG_02403 and AOEDCJNG_02403

13. methionyl aminopeptidase (rxn12644_c0)
   H2O + ala-L-Thr-L <-> L-Alanine + L-Threonine  (cytosol)
   Genes: AOEDCJNG_01323 or AOEDCJNG_00816 or AOEDCJNG_00196 or AOEDCJNG_00196

14. aminopeptidase (rxn12639_c0), EC 3.4.13.18
   H2O + Ala-Gln <-> L-Alanine + L-Glutamine  (cytosol)
   Genes: AOEDCJNG_01323 or AOEDCJNG_00816 or AOEDCJNG_00196 or AOEDCJNG_00196

15. aminopeptidase (rxn12633_c0), EC 3.4.13.18
   H2O + ala-L-asp-L <-> L-Alanine + L-Aspartate  (cytosol)
   Genes: AOEDCJNG_01323 or AOEDCJNG_00816 or AOEDCJNG_00196 or AOEDCJNG_00196

16. aminopeptidase (rxn12642_c0), EC 3.4.13.18
   H2O + Ala-His <-> L-Alanine + L-Histidine  (cytosol)
   Genes: AOEDCJNG_01323 or AOEDCJNG_00816 or AOEDCJNG_00196 or AOEDCJNG_00196

17. methionyl aminopeptidase (rxn12636_c0)
   H2O + H+ + met-L-ala-L <-> L-Alanine + L-Methionine  (cytosol)
   Genes: AOEDCJNG_01323 or AOEDCJNG_00816 or AOEDCJNG_00196 or AOEDCJNG_00196

18. aminopeptidase (rxn12635_c0), EC 3.4.13.18
   H2O + Gly-Met <-> Glycine + L-Methionine  (cytosol)
   Genes: AOEDCJNG_01323 or AOEDCJNG_00816 or AOEDCJNG_00196 or AOEDCJNG_00196

19. Gly-Leu aminopeptidase (rxn12845_c0), EC 3.4.11.2
   H2O + Gly-Leu <-> Glycine + L-Leucine  (cytosol)
   Genes: AOEDCJNG_01323 or AOEDCJNG_00816 or AOEDCJNG_00196 or AOEDCJNG_00196

20. methionyl aminopeptidase (rxn12645_c0)
   H2O + gly-asn-L <-> Glycine + L-Asparagine  (cytosol)
   Genes: AOEDCJNG_01323 or AOEDCJNG_00816 or AOEDCJNG_00196 or AOEDCJNG_00196

21. L-methionine:thioredoxin-disulfide S-oxidoreductase [L-methionine (R)-S-oxide-forming] (rxn07439_c0), EC 1.8.4.14
   H2O + L-Methionine + trdox <-> trdrd + L-Methionine (R)-S-oxide  (cytosol)
   Genes: AOEDCJNG_03769

22. O3-acetyl-L-serine:thiosulfate 2-amino-2-carboxyethyltransferase (reducing, L-cysteine-forming) (rxn05733_c0), EC 2.5.1.47, 2.5.1.49
   H2S2O3 + O-Acetyl-L-serine + trdrd -> Acetate + H+ + Sulfite + L-Cysteine + trdox  (cytosol)
   Genes: AOEDCJNG_00422

23. hydrogen peroxide reductase (thioredoxin) (rxn09296_c0), EC 1.11.1.-
   H2O2 + trdrd -> 2 H2O + trdox  (cytosol)
   Genes: AOEDCJNG_02454

24. Sulfate adenyltransferase (rxn09240_c0)
   H2O + ATP + GTP + Sulfate -> Phosphate + PPi + GDP + H+ + APS  (cytosol)
   Genes: AOEDCJNG_00436 and AOEDCJNG_00437

25. Lactose galactohydrolase (rxn00816_c0), EC 3.2.1.108, 3.2.1.23
   H2O + LACT <-> D-Glucose + Galactose  (cytosol)
   Genes: AOEDCJNG_00170 or AOEDCJNG_01196 or AOEDCJNG_00317 or AOEDCJNG_00187 or AOEDCJNG_00413 or AOEDCJNG_00411 or AOEDCJNG_01416 or AOEDCJNG_01858 or AOEDCJNG_01881 or AOEDCJNG_01882 or AOEDCJNG_00189 or AOEDCJNG_01034 or AOEDCJNG_00521 or AOEDCJNG_00635 or AOEDCJNG_00563

26. Amylomaltase (maltohexaose) (rxn08129_c0), EC 2.4.1.25
   Maltose + Maltohexaose <-> D-Glucose + Maltoheptaose  (cytosol)
   Genes: AOEDCJNG_01441

27. D-glucose aldose-ketose-isomerase (rxn00223_c0), EC 5.3.1.5
   D-Glucose <-> D-Fructose  (cytosol)
   Genes: AOEDCJNG_04079

28. ATP:D-fructose 6-phosphotransferase (rxn00547_c0), EC 2.7.1.1, 2.7.1.4
   ATP + D-Fructose -> ADP + H+ + D-fructose-6-phosphate  (cytosol)
   Genes: AOEDCJNG_01730 or AOEDCJNG_01321

29. D-mannose-6-phosphate aldose-ketose-isomerase (rxn00559_c0), EC 5.3.1.8
   D-mannose-6-phosphate <-> D-fructose-6-phosphate  (cytosol)
   Genes: AOEDCJNG_01768

30. D-glucose-6-phosphate aldose-ketose-isomerase (rxn00558_c0), EC 5.3.1.9
   D-glucose-6-phosphate <-> D-fructose-6-phosphate  (cytosol)
   Genes: AOEDCJNG_04238

31. 6-methyl-trans-oct-2-enoyl-ACP:NAD+ oxidoreductase (A-specific) (rxn05434_c0), EC 1.3.1.0
   NADH + H+ + 6-methyl-trans-oct-2-enoyl-ACP -> NAD + 6-methyl-octanoyl-ACP  (cytosol)
   Genes: AOEDCJNG_02057

32. 5-methyl-3-hydroxy-hexanoyl-ACP hydro-lyase (rxn05386_c0), EC 4.2.1.0
   5-methyl-3-hydroxy-hexanoyl-ACP <-> H2O + 5-methyl-trans-hex-2-enoyl-ACP  (cytosol)
   Genes: AOEDCJNG_00102

33. 5-methyl-trans-hex-2-enoyl-ACP:NAD+ oxidoreductase (A-specific) (rxn05439_c0), EC 1.3.1.0
   NADH + H+ + 5-methyl-trans-hex-2-enoyl-ACP -> NAD + 5-methyl-hexanoyl-ACP  (cytosol)
   Genes: AOEDCJNG_02057

34. Glycerophosphodiester phosphodiesterase (Glycerophosphoglycerol) (rxn08669_c0), EC 3.1.4.46
   H2O + Glycerophosphoglycerol -> H+ + Glycerol-3-phosphate + Glycerol  (cytosol)
   Genes: AOEDCJNG_01781

35. glycerol-3-phosphate acyltransferase (C12:0) (rxn08546_c0), EC 2.3.1.15
   Glycerol-3-phosphate + Dodecanoyl-ACP -> ACP + 1-dodecanoyl-sn-glycerol 3-phosphate  (cytosol)
   Genes: AOEDCJNG_01056 or AOEDCJNG_01089 or AOEDCJNG_01050

36. acyl-[acyl-carrier-protein] synthetase  (n-C16:1) (rxn08017_c0), EC 6.2.1.20
   ATP + ACP + hexadecenoate -> PPi + AMP + 2 H+ + Hexadecenoyl-ACP  (cytosol)
   Genes: AOEDCJNG_01056 or AOEDCJNG_01089 or AOEDCJNG_01050

37. laurate-[acyl-carrier-protein] ligase (rxn08020_c0), EC 6.2.1.20
   ATP + ddca + ACP -> PPi + AMP + H+ + Dodecanoyl-ACP  (cytosol)
   Genes: AOEDCJNG_01056 or AOEDCJNG_01089 or AOEDCJNG_01050

38. acyl-[acyl-carrier-protein] synthetase  (n-C14:1) (rxn08015_c0), EC 6.2.1.20
   ATP + ACP + tetradecenoate -> PPi + AMP + 2 H+ + Tetradecenoyl-ACP  (cytosol)
   Genes: AOEDCJNG_01056 or AOEDCJNG_01089 or AOEDCJNG_01050

39. glycerol-3-phosphate acyltransferase (C14:1) (rxn08548_c0), EC 2.3.1.15
   2 H+ + Glycerol-3-phosphate + Tetradecenoyl-ACP -> ACP + 1-tetradec-7-enoyl-sn-glycerol 3-phosphate  (cytosol)
   Genes: AOEDCJNG_01056 or AOEDCJNG_01089 or AOEDCJNG_01050

40. [Acyl-carrier-protein] acetyltransferase (rxn05457_c0)
   CoA + Myristoyl-ACP <-> Myristoyl-CoA + ACP  (cytosol)
   Genes: AOEDCJNG_04114

41. stearyl-ACP:[acyl-carrier-protein] transferase (rxn05459_c0), EC 2.3.1.3
   CoA + H+ + Octodecanoyl-ACP <-> strcoa + ACP  (cytosol)
   Genes: AOEDCJNG_02643 or AOEDCJNG_04114

42. Glycerophosphodiester phosphodiesterase (Glycerophosphoserine) (rxn08668_c0), EC 3.1.4.46
   H2O + Glycerophosphoserine <-> L-Serine + H+ + Glycerol-3-phosphate  (cytosol)
   Genes: AOEDCJNG_01781

43. isohexadecanoyl-CDPdiacylglycerol-serine O-phosphatidyltransferase (rxn10231_c0), EC 2.7.8.8
   L-Serine + CDP-1,2-diisohexadecanoylglycerol -> CMP + 2 H+ + Diisohexadecanoylphosphatidylserine  (cytosol)
   Genes: AOEDCJNG_01954

44. isohexadecanoyl-phosphatidylserine decarboxylase (rxn10237_c0), EC 4.1.1.65
   2 H+ + Diisohexadecanoylphosphatidylserine -> CO2 + Diisohexadecanoylphosphatidylethanolamine  (cytosol)
   Genes: AOEDCJNG_01955

45. isotetradecanoyl-CDPdiacylglycerol-serine O-phosphatidyltransferase (rxn10228_c0), EC 2.7.8.8
   L-Serine + CDP-1,2-diisotetradecanoylglycerol -> CMP + 2 H+ + Diisotetradecanoylphosphatidylserine  (cytosol)
   Genes: AOEDCJNG_01954

46. isotetradecanoyl-phosphatidylserine decarboxylase (rxn10234_c0), EC 4.1.1.65
   2 H+ + Diisotetradecanoylphosphatidylserine -> CO2 + Diisotetradecanoylphosphatidylethanolamine  (cytosol)
   Genes: AOEDCJNG_01955

47. Phosphatidylserine syntase (n-C14:0) (rxn09206_c0), EC 2.7.8.8
   L-Serine + CDP-1,2-ditetradecanoylglycerol -> CMP + 2 H+ + phosphatidylserine ditetradecanoyl  (cytosol)
   Genes: AOEDCJNG_01954

48. Phosphatidylserine decarboxylase (n-C14:0) (rxn09198_c0), EC 4.1.1.65
   2 H+ + phosphatidylserine ditetradecanoyl -> CO2 + phosphatidylethanolamine ditetradecanoyl  (cytosol)
   Genes: AOEDCJNG_01955

49. Phosphatidylserine syntase (n-C16:1) (rxn09209_c0), EC 2.7.8.8
   L-Serine + CDP-1,2-dihexadec-9-enoylglycerol -> CMP + 2 H+ + phosphatidylserine dihexadec-9-enoyl  (cytosol)
   Genes: AOEDCJNG_01954

50. Phosphatidylserine decarboxylase (n-C16:1) (rxn09201_c0), EC 4.1.1.65
   2 H+ + phosphatidylserine dihexadec-9-enoyl -> CO2 + phosphatidylethanolamine dihexadec-9enoyl  (cytosol)
   Genes: AOEDCJNG_01955

51. anteisopentadecanoyl-CDPdiacylglycerol-serine O-phosphatidyltransferase (rxn10230_c0), EC 2.7.8.8
   L-Serine + CDP-1,2-dianteisopentadecanoylglycerol -> CMP + 2 H+ + Dianteisopentadecanoylphosphatidylserine  (cytosol)
   Genes: AOEDCJNG_01954

52. anteisopentadecanoyl-phosphatidylserine decarboxylase (rxn10236_c0), EC 4.1.1.65
   2 H+ + Dianteisopentadecanoylphosphatidylserine -> CO2 + Dianteisopentadecanoylphosphatidylethanolamine  (cytosol)
   Genes: AOEDCJNG_01955

53. anteisoheptadecanoyl-CDPdiacylglycerol-serine O-phosphatidyltransferase (rxn10227_c0), EC 2.7.8.8
   L-Serine + CDP-1,2-dianteisoheptadecanoylglycerol -> CMP + 2 H+ + Dianteisoheptadecanoylphosphatidylserine  (cytosol)
   Genes: AOEDCJNG_01954

54. anteisoheptadecanoyl-phosphatidylserine decarboxylase (rxn10233_c0), EC 4.1.1.65
   2 H+ + Dianteisoheptadecanoylphosphatidylserine -> CO2 + Dianteisoheptadecanoylphosphatidylethanolamine  (cytosol)
   Genes: AOEDCJNG_01955

55. Phosphatidylserine syntase (n-C18:0) (rxn09210_c0), EC 2.7.8.8
   L-Serine + CDP-1,2-dioctadecanoylglycerol -> CMP + 2 H+ + phosphatidylserine dioctadecanoyl  (cytosol)
   Genes: AOEDCJNG_01954

56. Phosphatidylserine decarboxylase (n-C18:0) (rxn09202_c0), EC 4.1.1.65
   2 H+ + phosphatidylserine dioctadecanoyl -> CO2 + phosphatidylethanolamine dioctadecanoyl  (cytosol)
   Genes: AOEDCJNG_01955

57. Phosphatidylserine syntase (n-C12:0) (rxn09205_c0), EC 2.7.8.8
   L-Serine + CDP-1,2-didodecanoylglycerol -> CMP + 2 H+ + phosphatidylserine didodecanoyl  (cytosol)
   Genes: AOEDCJNG_01954

58. Phosphatidylserine decarboxylase (n-C12:0) (rxn09197_c0), EC 4.1.1.65
   2 H+ + phosphatidylserine didodecanoyl -> CO2 + phosphatidylethanolamine didodecanoyl  (cytosol)
   Genes: AOEDCJNG_01955

59. isopentadecanoyl-CDPdiacylglycerol-serine O-phosphatidyltransferase (rxn10229_c0), EC 2.7.8.8
   L-Serine + CDP-1,2-diisopentadecanoylglycerol -> CMP + 2 H+ + Diisopentadecanoylphosphatidylserine  (cytosol)
   Genes: AOEDCJNG_01954

60. isopentadecanoyl-phosphatidylserine decarboxylase (rxn10235_c0), EC 4.1.1.65
   2 H+ + Diisopentadecanoylphosphatidylserine -> CO2 + Diisopentadecanoylphosphatidylethanolamine  (cytosol)
   Genes: AOEDCJNG_01955

61. isoheptadecanoyl-CDPdiacylglycerol-serine O-phosphatidyltransferase (rxn10226_c0), EC 2.7.8.8
   L-Serine + CDP-1,2-diisoheptadecanoylglycerol -> CMP + 2 H+ + Diisoheptadecanoylphosphatidylserine  (cytosol)
   Genes: AOEDCJNG_01954

62. isoheptadecanoyl-phosphatidylserine decarboxylase (rxn10232_c0), EC 4.1.1.65
   2 H+ + Diisoheptadecanoylphosphatidylserine -> CO2 + Diisoheptadecanoylphosphatidylethanolamine  (cytosol)
   Genes: AOEDCJNG_01955

63. Phosphatidylserine syntase (n-C18:1) (rxn09211_c0), EC 2.7.8.8
   L-Serine + CDP-1,2-dioctadec-11-enoylglycerol -> CMP + 2 H+ + phosphatidylserine dioctadec-11-enoyl  (cytosol)
   Genes: AOEDCJNG_01954

64. Phosphatidylserine decarboxylase (n-C18:1) (rxn09203_c0), EC 4.1.1.65
   2 H+ + phosphatidylserine dioctadec-11-enoyl -> CO2 + phosphatidylethanolamine dioctadec-11-enoyl  (cytosol)
   Genes: AOEDCJNG_01955

65. Phosphatidylserine syntase (n-C14:1) (rxn09207_c0), EC 2.7.8.8
   L-Serine + CDP-1,2-ditetradec-7-enoylglycerol -> CMP + 2 H+ + phosphatidylserine ditetradec-7-enoyl  (cytosol)
   Genes: AOEDCJNG_01954

66. Phosphatidylserine decarboxylase (n-C14:1) (rxn09199_c0), EC 4.1.1.65
   2 H+ + phosphatidylserine ditetradec-7-enoyl -> CO2 + phosphatidylethanolamine ditetradec-7-enoyl  (cytosol)
   Genes: AOEDCJNG_01955

67. Phosphatidylserine syntase (n-C16:0) (rxn09208_c0), EC 2.7.8.8
   L-Serine + CDP-1,2-dihexadecanoylglycerol -> CMP + 2 H+ + phosphatidylserine dihexadecanoyl  (cytosol)
   Genes: AOEDCJNG_01954

68. Phosphatidylserine decarboxylase (n-C16:0) (rxn09200_c0), EC 4.1.1.65
   2 H+ + phosphatidylserine dihexadecanoyl -> CO2 + phosphatidylethanolamine dihexadecanoyl  (cytosol)
   Genes: AOEDCJNG_01955

69. glycerol-3-phosphate acyltransferase (C16:0) (rxn08549_c0), EC 2.3.1.15
   2 H+ + Glycerol-3-phosphate + Palmitoyl-ACP -> ACP + 1-hexadecanoyl-sn-glycerol 3-phosphate  (cytosol)
   Genes: AOEDCJNG_01056 or AOEDCJNG_01089 or AOEDCJNG_01050

70. 7-methyl-3-hydroxy-octanoyl-ACP hydro-lyase (rxn05390_c0), EC 4.2.1.0
   7-methyl-3-hydroxy-octanoyl-ACP <-> H2O + 7-methyl-trans-oct-2-enoyl-ACP  (cytosol)
   Genes: AOEDCJNG_00102

71. 7-methyl-trans-oct-2-enoyl-ACP:NAD+ oxidoreductase (A-specific) (rxn05440_c0), EC 1.3.1.0
   NADH + H+ + 7-methyl-trans-oct-2-enoyl-ACP -> NAD + 7-methyl-octanoyl-ACP  (cytosol)
   Genes: AOEDCJNG_02057

72. 12-methyl-trans-tetra-dec-2-enoyl-ACP:NAD+ oxidoreductase (A-specific) (rxn05437_c0), EC 1.3.1.0
   NADH + H+ + 12-methyl-trans-tetra-dec-2-enoyl-ACP -> NAD + 12-methyl-tetra-decanoyl-ACP  (cytosol)
   Genes: AOEDCJNG_02057

73. ATP:L-selenomethione S-adenosyltransferase (rxn03264_c0), EC 2.5.1.6
   H2O + ATP + Selenomethionine -> Phosphate + PPi + H+ + Se-Adenosylselenomethionine  (cytosol)
   Genes: AOEDCJNG_01232

74. NAD kinase (dTTP) (rxn10060_c0), EC 2.7.1.23
   NAD + TTP -> NADP + H+ + dTDP  (cytosol)
   Genes: AOEDCJNG_00505

75. palmitoyl-lipoteichoic acid synthesis (n=24), linked, N-acetylglucosamine substituted (rxn10307_c0), EC 2.7.8.-
   24 UDP-N-acetylglucosamine + Palmitoyllipoteichoic acid (n=24), linked, unsubstituted <-> 24 UDP + Palmitoyllipoteichoic acid (n=24), linked, N-acetyl-D-glucosamine  (cytosol)
   Genes: AOEDCJNG_00734 or AOEDCJNG_01801 or AOEDCJNG_01595

76. methionyl aminopeptidase (rxn12638_c0)
   H2O + gly-pro-L -> Glycine + L-Proline  (cytosol)
   Genes: AOEDCJNG_01323 or AOEDCJNG_00816 or AOEDCJNG_00196 or AOEDCJNG_00196

77. proline oxidase (rxn13741_c0), EC 1.5.1.2
   L-Proline + Ubiquinone-8 -> H+ + 1-Pyrroline-5-carboxylate + Ubiquinol-8  (cytosol)
   Genes: AOEDCJNG_03722

78. FACOAL150(anteiso) (rxn05248_c0), EC 6.2.1.3
   ATP + CoA + fa4 -> PPi + AMP + fa4coa  (cytosol)
   Genes: AOEDCJNG_01544 or AOEDCJNG_00009

79. UDP-N-acetyl-D-mannosaminuronic acid transferase (rxn08045_c0)
   Undecaprenyl diphospho N-acetyl-glucosamine + UDP-N-acetyl-D-mannosaminouronate <-> UDP + Undecaprenyl-diphospho-N-acetylglucosamine-N-acetylmannosaminuronate  (cytosol)
   Genes: AOEDCJNG_00718 or AOEDCJNG_01611

80. anteisopentadecanoyl-lipoteichoic acid synthesis (n=24), linked, N-acetylglucosamine substituted (rxn10314_c0), EC 2.7.8.-
   24 UDP-N-acetylglucosamine + Anteisopentadecanoyllipoteichoic acid (n=24), linked, unsubstituted <-> 24 UDP + Anteisopentadecanoyllipoteichoic acid (n=24), linked, N-acetyl-D-glucosamine  (cytosol)
   Genes: AOEDCJNG_00734 or AOEDCJNG_01801 or AOEDCJNG_01595

81. 8-methyl-trans-dec-2-enoyl-ACP:NAD+ oxidoreductase (A-specific) (rxn05435_c0), EC 1.3.1.0
   NADH + H+ + 8-methyl-trans-dec-2-enoyl-ACP -> NAD + 8-methyl-decanoyl-ACP  (cytosol)
   Genes: AOEDCJNG_02057

82. 14-methyl-trans-pentadec-2-enoyl-ACP:NAD+ oxidoreductase (A-specific) (rxn05450_c0), EC 1.3.1.0
   NADH + H+ + 14-methyl-trans-pentadec-2-enoyl-ACP -> NAD + 14-methyl-pentadecanoyl-ACP  (cytosol)
   Genes: AOEDCJNG_02057

83. 13-methyl-trans-tetra-dec-2-enoyl-ACP:NAD+ oxidoreductase (A-specific) (rxn05443_c0), EC 1.3.1.0
   NADH + H+ + 13-methyl-trans-tetra-dec-2-enoyl-ACP -> NAD + 13-methyl-tetra-decanoyl-ACP  (cytosol)
   Genes: AOEDCJNG_02057

84. 10-methyl-trans-undec-2-enoyl-ACP:NAD+ oxidoreductase (A-specific) (rxn05448_c0), EC 1.3.1.0
   NADH + H+ + 10-methyl-trans-undec-2-enoyl-ACP -> NAD + 10-methyl-undecanoyl-ACP  (cytosol)
   Genes: AOEDCJNG_02057

85. 6-methyl-trans-hept-2-enoyl-ACP:NAD+ oxidoreductase (A-specific) (rxn05446_c0), EC 1.3.1.0
   NADH + H+ + 6-methyl-trans-hept-2-enoyl-ACP -> NAD + 6-methyl-heptanoyl-ACP  (cytosol)
   Genes: AOEDCJNG_02057

86. 11-methyl-3-hydroxy-dodecanoyl-ACP hydro-lyase (rxn05398_c0), EC 4.2.1.0
   11-methyl-3-hydroxy-dodecanoyl-ACP <-> H2O + 11-methyl-trans-dodec-2-enoyl-ACP  (cytosol)
   Genes: AOEDCJNG_00102

87. 11-methyl-trans-dodec-2-enoyl-ACP:NAD+ oxidoreductase (A-specific) (rxn05442_c0), EC 1.3.1.0
   NADH + H+ + 11-methyl-trans-dodec-2-enoyl-ACP -> NAD + 11-methyl-dodecanoyl-ACP  (cytosol)
   Genes: AOEDCJNG_02057

88. guanylate kinase (GMP:dATP) (rxn09562_c0)
   H+ + dATP + GMP <-> GDP + dADP  (cytosol)
   Genes: AOEDCJNG_01708

89. 3-hydroxyacyl-[acyl-carrier-protein] dehydratase (n-C12:1) (rxn07976_c0), EC 4.2.1.61
   (R)-3-hydroxy-cis-dodec-5-enoyl-[acyl-carrier protein] <-> H2O + trans-3-cis-5-dodecenoyl-[acyl-carrier protein]  (cytosol)
   Genes: AOEDCJNG_00102

90. murein D,D-carboxypeptidase (murein5p4p) (periplasm) (rxn08893_c0), EC 3.4.16.4
   H2O + two linked disacharide pentapeptide and tetrapeptide murein units (uncrosslinked, middle of chain) <-> D-Alanine + two linked disacharide tetrapeptide murein units (uncrosslinked, middle of chain)  (cytosol)
   Genes: AOEDCJNG_01151

91. murein D,D-carboxypeptidase (murein5px4p) (periplasm) (rxn08890_c0), EC 3.4.16.4
   H2O + two disacharide linked murein units, pentapeptide crosslinked tetrapeptide (A2pm->D-ala) (middle of chain) <-> D-Alanine + two disacharide linked murein units, tetrapeptide corsslinked tetrapeptide (A2pm->D-ala) (middle of chain)  (cytosol)
   Genes: AOEDCJNG_01151

92. murein D,D-endopeptidase (murein4px4p) (periplasm) (rxn08895_c0)
   H2O + two disacharide linked murein units, tetrapeptide corsslinked tetrapeptide (A2pm->D-ala) (middle of chain) <-> two linked disacharide tetrapeptide murein units (uncrosslinked, middle of chain)  (cytosol)
   Genes: AOEDCJNG_01151

93. 14-methyl-3-hydroxy-hexa-decanoyl-ACP hydro-lyase (rxn05381_c0), EC 4.2.1.0
   14-methyl-3-hydroxy-hexa-decanoyl-ACP <-> H2O + 14-methyl-trans-hexa-dec-2-enoyl-ACP  (cytosol)
   Genes: AOEDCJNG_00102

94. 14-methyl-trans-hexa-dec-2-enoyl-ACP:NAD+ oxidoreductase (A-specific) (rxn05438_c0), EC 1.3.1.0
   NADH + H+ + 14-methyl-trans-hexa-dec-2-enoyl-ACP -> NAD + 14-methyl-hexa-decanoyl-ACP  (cytosol)
   Genes: AOEDCJNG_02057

95. aminopeptidase (rxn12643_c0), EC 3.4.13.18
   H2O + Ala-Leu -> L-Alanine + L-Leucine  (cytosol)
   Genes: AOEDCJNG_01323 or AOEDCJNG_00816 or AOEDCJNG_00196 or AOEDCJNG_00196

96. 15-methyl-3-hydroxy-hexa-decanoyl-ACP hydro-lyase (rxn05406_c0), EC 4.2.1.0
   15-methyl-3-hydroxy-hexa-decanoyl-ACP <-> H2O + 15-methyl-trans-hexa-dec-2-enoyl-ACP  (cytosol)
   Genes: AOEDCJNG_00102

97. 15-methyl-trans-hexa-dec-2-enoyl-ACP:NAD+ oxidoreductase (A-specific) (rxn05444_c0), EC 1.3.1.0
   NADH + H+ + 15-methyl-trans-hexa-dec-2-enoyl-ACP -> NAD + 15-methyl-hexa-decanoyl-ACP  (cytosol)
   Genes: AOEDCJNG_02057

98. FACOAL170(anteiso) (rxn05251_c0), EC 6.2.1.3
   ATP + CoA + fa12 -> PPi + AMP + fa12coa  (cytosol)
   Genes: AOEDCJNG_01544 or AOEDCJNG_00009